One subsystem of SRR9219898.asm1 (Gibbons-Lab/2021_microbiome_course_data), a genome-scale metabolic model of an organism or community that the file does not name: 285 reactions and 13 genes (part 2 of 2).
The model file names no subsystems; reactions are grouped by the subsystem or pathway that their identifiers have in BiGG, VMH, KEGG or MetaCyc, so a group may be only a fragment of its pathway.

- D-Glyceraldehyde [extracellular space] <=> D-Glyceraldehyde [periplasm]. Glyceraldehyde transport via diffusion (extracellular to periplasm), encoded by k141_141_41 or k141_211_22 or k141_23_21 or k141_63_2 or k141_97_60.
- Glycine betaine [extracellular space] <=> Glycine betaine [periplasm]. Glycine betaine transport via diffusion (extracellular to periplasm), encoded by k141_141_41 or k141_211_22 or k141_23_21 or k141_63_2 or k141_97_60.
- Glycerol 2-phosphate [extracellular space] <=> Glycerol 2-phosphate [periplasm]. Glycerol-2-phosphate transport via diffusion (extracellular to periplasm), encoded by k141_141_41 or k141_211_22 or k141_23_21 or k141_63_2 or k141_97_60.
- Glycerol 3-phosphate [extracellular space] <=> Glycerol 3-phosphate [periplasm]. Glycerol-3-phosphate transport via diffusion (extracellular to periplasm), encoded by k141_141_41 or k141_211_22 or k141_23_21 or k141_63_2 or k141_97_60.
- (R)-Glycerate [extracellular space] <=> (R)-Glycerate [periplasm]. D-glycerate transport via diffusion (extracellular to periplasm), encoded by k141_141_41 or k141_211_22 or k141_23_21 or k141_63_2 or k141_97_60.
- Glycolate [extracellular space] <=> Glycolate [periplasm]. Glycolate transport via diffusion (extracellular to periplasm), encoded by k141_141_41 or k141_211_22 or k141_23_21 or k141_63_2 or k141_97_60.
- Glycerol [extracellular space] <=> Glycerol [periplasm]. Glycerol transport via diffusion (extracellular to periplasm), encoded by k141_141_41 or k141_211_22 or k141_23_21 or k141_63_2 or k141_97_60.
- Glycine [extracellular space] <=> Glycine [periplasm]. Glycine transport via diffusion (extracellular to periplasm), encoded by k141_141_41 or k141_211_22 or k141_23_21 or k141_63_2 or k141_97_60.
- GMP [extracellular space] <=> GMP [periplasm]. GMP transport via diffusion (extracellular to periplasm), encoded by k141_141_41 or k141_211_22 or k141_23_21 or k141_63_2 or k141_97_60.
- Guanosine [extracellular space] <=> Guanosine [periplasm]. Guanosine transport via diffusion (extracellular to periplasm), encoded by k141_141_41 or k141_211_22 or k141_23_21 or k141_63_2 or k141_97_60.
- Reduced glutathione [extracellular space] <=> Reduced glutathione [periplasm]. Glutathione transport via diffusion (extracellular to periplasm), encoded by k141_141_41 or k141_211_22 or k141_23_21 or k141_63_2 or k141_97_60.
- GTP [extracellular space] <=> GTP [periplasm]. GTP transport via diffusion (extracellular to periplasm), encoded by k141_141_41 or k141_211_22 or k141_23_21 or k141_63_2 or k141_97_60.
- Hydrogen peroxide [extracellular space] <=> Hydrogen peroxide [periplasm]. Hydrogen peroxide transport via diffusion (external), encoded by k141_141_41 or k141_211_22 or k141_23_21 or k141_63_2 or k141_97_60 (can also be spontaneous).
- H2O [extracellular space] <=> H2O [periplasm]. H2O transport via diffusion (extracellular to periplasm), encoded by k141_141_41 or k141_151_95 or k141_211_22 or k141_232_32 or k141_23_21 or k141_23_49 or k141_63_2 or k141_97_60 (can also be spontaneous).
- Hydrogen sulfide [extracellular space] <=> Hydrogen sulfide [periplasm]. H2s transport via diffusion (extracellular to periplasm), encoded by k141_141_41 or k141_211_22 or k141_23_21 or k141_63_2 or k141_97_60.
- Hydrogen [extracellular space] <=> Hydrogen [periplasm]. Hydrogen transport via diffusion (extracellular to periplasm), encoded by k141_141_41 or k141_211_22 or k141_23_21 or k141_63_2 or k141_97_60 or (k141_23_64 and k141_45_14).
- 3-hydroxycinnamic acid [extracellular space] <=> 3-hydroxycinnamic acid [periplasm]. 3-hydroxycinnamic acid transport via diffusion (extracellular to periplasm), encoded by k141_141_41 or k141_211_22 or k141_23_21 or k141_63_2 or k141_97_60.
- Mercury charged 2 [extracellular space] <=> Mercury charged 2 [periplasm]. Mercury (Hg+2) transport via diffusion (extracellular to periplasm), encoded by k141_141_41 or k141_211_22 or k141_23_21 or k141_63_2 or k141_97_60.
- L-Histidine [extracellular space] <=> L-Histidine [periplasm]. L-histidine transport via diffusion (extracellular to periplasm), encoded by k141_141_41 or k141_211_22 or k141_23_21 or k141_63_2 or k141_97_60.
- L-Homoserine [extracellular space] <=> L-Homoserine [periplasm]. L-homoserine transport via diffusion (extracellular to periplasm), encoded by k141_141_41 or k141_211_22 or k141_23_21 or k141_63_2 or k141_97_60.
- 3-(3-hydroxy-phenyl)propionate [extracellular space] <=> 3-(3-hydroxy-phenyl)propionate [periplasm]. 3-(3-hydroxyphenyl)propionate transport via diffusion (extracellular to periplasm), encoded by k141_141_41 or k141_211_22 or k141_23_21 or k141_63_2 or k141_97_60.
- Hexanoate (n-C6:0) [extracellular space] <=> Hexanoate (n-C6:0) [periplasm]. Hexanoate transport via diffusion (extracellular to periplasm), encoded by k141_141_41 or k141_211_22 or k141_23_21 or k141_63_2 or k141_97_60.
- Hypoxanthine [extracellular space] <=> Hypoxanthine [periplasm]. Hypoxanthine transport via diffusion (extracellular to periplasm), encoded by k141_141_41 or k141_211_22 or k141_23_21 or k141_63_2 or k141_97_60.
- H+ [extracellular space] <=> H+ [periplasm]. Proton transport via diffusion (extracellular to periplasm), encoded by k141_141_41 or k141_211_22 or k141_23_21 or k141_63_2 or k141_97_60.
- Isocitrate [extracellular space] <=> Isocitrate [periplasm]. Citrate transport via diffusion extracellular to periplasm, encoded by k141_141_41 or k141_211_22 or k141_23_21 or k141_97_60.
- L-Idonate [extracellular space] <=> L-Idonate [periplasm]. L-idonate transport via diffusion (extracellular to periplasm), encoded by k141_141_41 or k141_211_22 or k141_23_21 or k141_63_2 or k141_97_60.
- L-Isoleucine [extracellular space] <=> L-Isoleucine [periplasm]. L-isoleucine transport via diffusion (extracellular to periplasm), encoded by k141_141_41 or k141_211_22 or k141_23_21 or k141_63_2 or k141_97_60.
- IMP [extracellular space] <=> IMP [periplasm]. IMP transport via diffusion (extracellular to periplasm), encoded by k141_141_41 or k141_211_22 or k141_23_21 or k141_63_2 or k141_97_60.
- Indole [extracellular space] <=> Indole [periplasm]. Indole transport via diffusion (extracellular to periplasm), encoded by k141_141_41 or k141_211_22 or k141_23_21 or k141_63_2 or k141_97_60.
- Myo-Inositol [extracellular space] <=> Myo-Inositol [periplasm]. Inositol transport via diffusion (extracellular to periplasm), encoded by k141_141_41 or k141_211_22 or k141_23_21 or k141_63_2 or k141_97_60.
- Isethionic acid [extracellular space] <=> Isethionic acid [periplasm]. Isethionate transport via diffusion (extracellular to periplasm), encoded by k141_141_41 or k141_211_22 or k141_23_21 or k141_63_2 or k141_97_60.
- Potassium [extracellular space] <=> Potassium [periplasm]. Potassium transport via diffusion (extracellular to periplasm), encoded by k141_141_41 or k141_211_22 or k141_23_21 or k141_63_2 or k141_97_60.
- L-alanine-D-glutamate [extracellular space] <=> L-alanine-D-glutamate [periplasm]. L-alanyl-D-glutamate transport via diffusion (extracellular to periplasm), encoded by k141_141_41 or k141_211_22 or k141_23_21 or k141_97_60.
- L-alanine-L-glutamate [extracellular space] <=> L-alanine-L-glutamate [periplasm]. L-alanyl-L-glutamate transport via diffusion (extracellular to periplasm), encoded by k141_141_41 or k141_211_22 or k141_23_21 or k141_97_60.
- Lactose [extracellular space] <=> Lactose [periplasm]. Lactose transport via diffusion (extracellular to periplasm), encoded by k141_141_41 or k141_211_22 or k141_23_21 or k141_63_2 or k141_97_60.
- L-Leucine [extracellular space] <=> L-Leucine [periplasm]. L-leucine transport via diffusion (extracellular to periplasm), encoded by k141_141_41 or k141_211_22 or k141_23_21 or k141_63_2 or k141_97_60.
- Lipoate [extracellular space] <=> Lipoate [periplasm]. Lipoate transport via diffusion (extracellular to periplasm), encoded by k141_141_41 or k141_211_22 or k141_23_21 or k141_97_60.
- L-Lysine [extracellular space] <=> L-Lysine [periplasm]. L-lysine transport via diffusion (extracellular to periplasm), encoded by k141_141_41 or k141_211_22 or k141_23_21 or k141_63_2 or k141_97_60.
- L-Lyxose [extracellular space] <=> L-Lyxose [periplasm]. L-Lyxose transport via diffusion (extracellular to periplasm), encoded by k141_141_41 or k141_211_22 or k141_23_21 or k141_63_2 or k141_97_60.
- L-Lactate [extracellular space] <=> L-Lactate [periplasm]. L-lactate transport via diffusion (extracellular to periplasm), encoded by k141_141_41 or k141_211_22 or k141_23_21 or k141_63_2 or k141_97_60.
- D-Malate [extracellular space] <=> D-Malate [periplasm]. D-Malate transport via diffusion (extracellular to periplasm), encoded by k141_141_41 or k141_211_22 or k141_23_21 or k141_63_2 or k141_97_60.
- L-Malate [extracellular space] <=> L-Malate [periplasm]. Malate transport via diffusion (extracellular to periplasm), encoded by k141_141_41 or k141_211_22 or k141_23_21 or k141_63_2 or k141_97_60.
- D-Mannose 6-phosphate [extracellular space] <=> D-Mannose 6-phosphate [periplasm]. Mannose 6-phosphate transport via diffusion (extracellular to periplasm), encoded by k141_141_41 or k141_211_22 or k141_23_21 or k141_63_2 or k141_97_60.
- 2(alpha-D-Mannosyl)-D-glycerate [extracellular space] <=> 2(alpha-D-Mannosyl)-D-glycerate [periplasm]. 2-O-alpha-mannosyl-D-glycerate transport via diffusion (extracellular to periplasm), encoded by k141_141_41 or k141_211_22 or k141_23_21 or k141_63_2 or k141_97_60.
- D-Mannose [extracellular space] <=> D-Mannose [periplasm]. D-mannose transport via diffusion (extracellular to periplasm), encoded by k141_141_41 or k141_211_22 or k141_23_21 or k141_63_2 or k141_97_60.
- Melibiose [extracellular space] <=> Melibiose [periplasm]. Melibiose transport via diffusion (extracellular to periplasm), encoded by k141_141_41 or k141_211_22 or k141_23_21 or k141_63_2 or k141_97_60.
- Methanol [extracellular space] <=> Methanol [periplasm]. Methanol transport via diffusion (extracellular to periplasm), encoded by k141_141_41 or k141_211_22 or k141_23_21 or k141_97_60 (can also be spontaneous).
- D-Methionine [extracellular space] <=> D-Methionine [periplasm]. D-methionine transport via diffusion (extracellular to periplasm), encoded by k141_141_41 or k141_211_22 or k141_23_21 or k141_63_2 or k141_97_60.
- L-Methionine Sulfoxide [extracellular space] <=> L-Methionine Sulfoxide [periplasm]. L-methionine S-oxide diffusion (extracellular), encoded by k141_141_41 or k141_211_22 or k141_23_21 or k141_63_2 or k141_97_60.
- L-methionine-R-sulfoxide [extracellular space] <=> L-methionine-R-sulfoxide [periplasm]. L-methionine R-oxide diffusion (extracellular), encoded by k141_141_41 or k141_211_22 or k141_23_21 or k141_63_2 or k141_97_60.
- L-Methionine [extracellular space] <=> L-Methionine [periplasm]. L-methionine transport via diffusion (extracellular to periplasm), encoded by k141_141_41 or k141_211_22 or k141_23_21 or k141_63_2 or k141_97_60.
- Magnesium [extracellular space] <=> Magnesium [periplasm]. Magnesium (Mg+2) transport via diffusion (extracellular to periplasm), encoded by k141_141_41 or k141_211_22 or k141_23_21 or k141_63_2 or k141_97_60.
- S-Methyl-L-methionine [extracellular space] <=> S-Methyl-L-methionine [periplasm]. S-methyl-L-methionine transport via diffusion (extracellular to periplasm), encoded by k141_141_41 or k141_211_22 or k141_23_21 or k141_63_2 or k141_97_60.
- D-Mannitol [extracellular space] <=> D-Mannitol [periplasm]. Mannitol transport via diffusion (extracellular to periplasm), encoded by k141_141_41 or k141_211_22 or k141_23_21 or k141_63_2 or k141_97_60.
- Manganese [extracellular space] <=> Manganese [periplasm]. Manganese (Mn+2) transport via diffusion (extracellular to periplasm), encoded by k141_141_41 or k141_211_22 or k141_23_21 or k141_63_2 or k141_97_60.
- Molybdate [extracellular space] <=> Molybdate [periplasm]. Molybdate transport via diffusion (extracellular to periplasm), encoded by k141_141_41 or k141_211_22 or k141_23_21 or k141_63_2 or k141_97_60.
- Methanesulfonate [extracellular space] <=> Methanesulfonate [periplasm]. Methanesulfonate transport via diffusion (extracellular to periplasm), encoded by k141_141_41 or k141_211_22 or k141_23_21 or k141_63_2 or k141_97_60.
- Nitrous oxide [extracellular space] <=> Nitrous oxide [periplasm]. Nitrious oxide transport via diffusion (extracellular to periplasm), encoded by k141_141_41 or k141_211_22 or k141_23_21 or k141_63_2 or k141_97_60.
- Nicotinate [extracellular space] <=> Nicotinate [periplasm]. Nicotinic acid transport via diffusion (extracellular to periplasm), encoded by k141_141_41 or k141_211_22 or k141_23_21 or k141_63_2 or k141_97_60.
- Sodium [extracellular space] <=> Sodium [periplasm]. Sodium transport via diffusion (extracellular to periplasm), encoded by k141_141_41 or k141_211_22 or k141_23_21 or k141_63_2 or k141_97_60.
- Ammonium [extracellular space] <=> Ammonium [periplasm]. Ammonia transport via diffusion (extracellular to periplasm), encoded by k141_141_41 or k141_211_22 or k141_23_21 or k141_63_2 or k141_97_60 (can also be spontaneous).
- Nickel [extracellular space] <=> Nickel [periplasm]. Nickel transport via diffusion (extracellular to periplasm), encoded by k141_141_41 or k141_211_22 or k141_23_21 or k141_63_2 or k141_97_60.
- NMN [extracellular space] <=> NMN [periplasm]. NMN transport via diffusion (extracellular to periplasm), encoded by k141_141_41 or k141_211_22 or k141_23_21 or k141_63_2 or k141_97_60.
- Nitrite [extracellular space] <=> Nitrite [periplasm]. Nitrite transport via diffusion (extracellular to periplasm), encoded by k141_141_41 or k141_211_22 or k141_23_21 or k141_63_2 or k141_97_60.
- Nitrate [extracellular space] <=> Nitrate [periplasm]. Nitrate transport via diffusion (extracellular to periplasm), encoded by k141_141_41 or k141_211_22 or k141_23_21 or k141_63_2 or k141_97_60.
- Nitric oxide [extracellular space] <=> Nitric oxide [periplasm]. Nitric oxide transport via diffusion (extracellular to periplasm), encoded by k141_141_41 or k141_211_22 or k141_23_21 or k141_63_2 or k141_97_60.
- Superoxide anion [extracellular space] <=> Superoxide anion [periplasm]. Superoxide anion transport via diffusion (extracellular to periplasm), encoded by k141_141_41 or k141_211_22 or k141_23_21 or k141_63_2 or k141_97_60.
- O2 [extracellular space] <=> O2 [periplasm]. Oxygen transport via diffusion (extracellular to periplasm), encoded by k141_141_41 or k141_211_22 or k141_23_21 or k141_63_2 or k141_97_60 (can also be spontaneous).
- Oxaloacetate [extracellular space] <=> Oxaloacetate [periplasm]. Oxaloacetate transport via diffusion extracellular to periplasm (EC 5.3.2.2), encoded by k141_141_41 or k141_211_22 or k141_23_21 or k141_97_60.
- Octanoate (n-C8:0) [extracellular space] <=> Octanoate (n-C8:0) [periplasm]. Octanoate transport via diffusion (extracellular to periplasm), encoded by k141_141_41 or k141_211_22 or k141_23_21 or k141_63_2 or k141_97_60.
- Ornithine [extracellular space] <=> Ornithine [periplasm]. Ornithine transport via diffusion (extracellular to periplasm), encoded by k141_141_41 or k141_211_22 or k141_23_21 or k141_63_2 or k141_97_60.
- Orotate [extracellular space] <=> Orotate [periplasm]. Orotate transport via diffusion (extracellular to periplasm), encoded by k141_141_41 or k141_211_22 or k141_23_21 or k141_63_2 or k141_97_60.
- Phenylacetaldehyde [extracellular space] <=> Phenylacetaldehyde [periplasm]. Phenethylacetaldehyde transport via diffusion (extracellular to periplasm), encoded by k141_141_41 or k141_211_22 or k141_23_21 or k141_63_2 or k141_97_60.
- Phenethylamine [extracellular space] <=> Phenethylamine [periplasm]. Phenethylamine transport via diffusion (extracellular to periplasm), encoded by k141_141_41 or k141_211_22 or k141_23_21 or k141_63_2 or k141_97_60.
- Phosphoenolpyruvate [extracellular space] <=> Phosphoenolpyruvate [periplasm]. Phosphoenolpyruvate transport via diffusion extracellular to periplasm, encoded by k141_141_41 or k141_211_22 or k141_23_21 or k141_97_60.
- L-Phenylalanine [extracellular space] <=> L-Phenylalanine [periplasm]. L-phenylalanine transport via diffusion (extracellular to periplasm), encoded by k141_141_41 or k141_211_22 or k141_23_21 or k141_63_2 or k141_97_60.
- Phosphate [extracellular space] <=> Phosphate [periplasm]. Phosphate transport via diffusion (extracellular to periplasm), encoded by k141_141_41 or k141_211_22 or k141_23_21 or k141_63_2 or k141_97_60.
- (R)-Pantothenate [extracellular space] <=> (R)-Pantothenate [periplasm]. Pantothenate transport via diffusion (extracellular to periplasm), encoded by k141_141_41 or k141_211_22 or k141_23_21 or k141_63_2 or k141_97_60.
- Propanal [extracellular space] <=> Propanal [periplasm]. Propanal transport via diffusion (extracellular to periplasm), encoded by k141_141_41 or k141_211_22 or k141_23_21 or k141_63_2 or k141_97_60.
- Propionate (n-C3:0) [extracellular space] <=> Propionate (n-C3:0) [periplasm]. Propionate transport via diffusion, encoded by k141_141_41 or k141_211_22 or k141_23_21 or k141_63_2 or k141_97_60.
- Phenylpropanoate [extracellular space] <=> Phenylpropanoate [periplasm]. 3-phenylpropionate transport via diffusion (extracellular to periplasm), encoded by k141_141_41 or k141_211_22 or k141_23_21 or k141_63_2 or k141_97_60.
- Phosphonate [extracellular space] <=> Phosphonate [periplasm]. Phosphonate transport via diffusion (extracellular to periplasm), encoded by k141_141_41 or k141_211_22 or k141_23_21 or k141_63_2 or k141_97_60.
- L-Prolinylglycine [extracellular space] <=> L-Prolinylglycine [periplasm]. L-Prolinylglycine transport via diffusion (extracellular to periplasm), encoded by k141_141_41 or k141_211_22 or k141_23_21 or k141_63_2 or k141_97_60.
- L-Proline [extracellular space] <=> L-Proline [periplasm]. L-proline transport via diffusion (extracellular to periplasm), encoded by k141_141_41 or k141_211_22 or k141_23_21 or k141_63_2 or k141_97_60.
- Psicoselysine [extracellular space] <=> Psicoselysine [periplasm]. Psicoselysine transporter via diffusion (extracellular), encoded by k141_141_41 or k141_211_22 or k141_23_21 or k141_63_2 or k141_97_60.
- O-Phospho-L-serine [extracellular space] <=> O-Phospho-L-serine [periplasm]. Phospho-L-serine transport via diffusion (extracellular to periplasm), encoded by k141_141_41 or k141_211_22 or k141_23_21 or k141_63_2 or k141_97_60.
- Pseudouridine [extracellular space] <=> Pseudouridine [periplasm]. Pseudouridine transport via diffusion (extracellular to periplasm), encoded by k141_141_41 or k141_211_22 or k141_23_21 or k141_97_60.
- Putrescine [extracellular space] <=> Putrescine [periplasm]. Putrescine transport via diffusion (extracellular to periplasm), encoded by k141_141_41 or k141_211_22 or k141_23_21 or k141_63_2 or k141_97_60.
- Pyridoxamine [extracellular space] <=> Pyridoxamine [periplasm]. Pyridoxamine transport via diffusion (extracellular), encoded by k141_141_41 or k141_211_22 or k141_23_21 or k141_97_60.
- Pyridoxine [extracellular space] <=> Pyridoxine [periplasm]. Pyridoxine transport via diffusion (extracellular), encoded by k141_141_41 or k141_211_22 or k141_23_21 or k141_97_60.
- Pyridoxal [extracellular space] <=> Pyridoxal [periplasm]. Pyridoxal transport via diffusion (extracellular), encoded by k141_141_41 or k141_211_22 or k141_23_21 or k141_97_60.
- Pyruvate [extracellular space] <=> Pyruvate [periplasm]. Pyruvate transport via diffusion (extracellular to periplasm), encoded by k141_141_41 or k141_211_22 or k141_23_21 or k141_63_2 or k141_97_60.
- Quinate [extracellular space] <=> Quinate [periplasm]. Quinate transport via diffusion (extracellular to periplasm), encoded by k141_141_41 or k141_211_22 or k141_23_21 or k141_97_60.
- Alpha-D-Ribose 5-phosphate [extracellular space] <=> Alpha-D-Ribose 5-phosphate [periplasm]. Ribose 5-phosphate transport via diffusion (extracellular to periplasm), encoded by k141_141_41 or k141_211_22 or k141_23_21 or k141_63_2 or k141_97_60.
- Raffinose [extracellular space] <=> Raffinose [periplasm]. Raffinose transport transport via diffusion extracellular to periplasm, encoded by k141_141_41 or k141_211_22 or k141_23_21 or k141_97_60.
- D-Ribose [extracellular space] <=> D-Ribose [periplasm]. Ribose transport via diffusion (extracellular to periplasm), encoded by k141_141_41 or k141_211_22 or k141_23_21 or k141_63_2 or k141_97_60.
- L-Rhamnose [extracellular space] <=> L-Rhamnose [periplasm]. L-rhamnose transport via diffusion (extracellular to periplasm), encoded by k141_141_41 or k141_211_22 or k141_23_21 or k141_63_2 or k141_97_60.
- D-Sorbitol [extracellular space] <=> D-Sorbitol [periplasm]. D-sorbitol transport via diffusion (extracellular to periplasm), encoded by k141_141_41 or k141_211_22 or k141_23_21 or k141_63_2 or k141_97_60.
- Selenate [extracellular space] <=> Selenate [periplasm]. Selenate transport via diffusion (extracellular to periplasm), encoded by k141_141_41 or k141_211_22 or k141_23_21 or k141_97_60.
- L-Serine [extracellular space] <=> L-Serine [periplasm]. L-serine transport via diffusion (extracellular to periplasm), encoded by k141_141_41 or k141_211_22 or k141_23_21 or k141_63_2 or k141_97_60.
- Shikimate [extracellular space] <=> Shikimate [periplasm]. Shikimate transport via diffusion (extracellular to periplasm), encoded by k141_141_41 or k141_211_22 or k141_23_21 or k141_63_2 or k141_97_60.
- Selenite [extracellular space] <=> Selenite [periplasm]. Selenite transport via diffusion (extracellular to periplasm), encoded by k141_141_41 or k141_211_22 or k141_23_21 or k141_97_60.
- Sulfite [extracellular space] <=> Sulfite [periplasm]. Sulfite transport via diffusion (extracellular to periplasm), encoded by k141_141_41 or k141_211_22 or k141_23_21 or k141_63_2 or k141_97_60.
- Sulfate [extracellular space] <=> Sulfate [periplasm]. Sulfate transport via diffusion (extracellular to periplasm), encoded by k141_141_41 or k141_211_22 or k141_23_21 or k141_63_2 or k141_97_60.
- Spermidine [extracellular space] <=> Spermidine [periplasm]. Spermidine transport via diffusion (extracellular to periplasm), encoded by k141_141_41 or k141_211_22 or k141_23_21 or k141_63_2 or k141_97_60.
- Succinate [extracellular space] <=> Succinate [periplasm]. Succinate transport via diffusion (extracellular to periplasm), encoded by k141_141_41 or k141_211_22 or k141_23_21 or k141_63_2 or k141_97_60.
- Sucrose [extracellular space] <=> Sucrose [periplasm]. Sucrose transport transport via diffusion (extracellular to periplasm), encoded by k141_141_41 or k141_211_22 or k141_23_21 or k141_97_60.
- Sucrose [periplasm] => Sucrose [cytosol]. Sucrose transport via permease, encoded by k141_87_26.
- Sulfoacetate [extracellular space] <=> Sulfoacetate [periplasm]. Sulfoaceate transport via diffusion (extracellular to periplasm), encoded by k141_141_41 or k141_211_22 or k141_23_21 or k141_63_2 or k141_97_60.
- D-Tagatose [extracellular space] <=> D-Tagatose [periplasm]. D Tagatose transport via diffusion extracellular to periplasm, encoded by k141_141_41 or k141_211_22 or k141_23_21 or k141_97_60.
- D-tartrate [extracellular space] <=> D-tartrate [periplasm]. D-tartrate transport via diffusion (extracellular to periplasm), encoded by k141_141_41 or k141_211_22 or k141_23_21 or k141_97_60.
- L-tartrate [extracellular space] <=> L-tartrate [periplasm]. Tartrate transport via diffusion (extracellular to periplasm), encoded by k141_141_41 or k141_211_22 or k141_23_21 or k141_63_2 or k141_97_60.
- Taurine [extracellular space] <=> Taurine [periplasm]. Taurine transport via diffusion (extracellular to periplasm), encoded by k141_141_41 or k141_211_22 or k141_23_21 or k141_63_2 or k141_97_60.
- Thiocyanate [extracellular space] <=> Thiocyanate [periplasm]. Thiocyanate transport via diffusion (extracellular to periplasm), encoded by k141_141_41 or k141_211_22 or k141_23_21 or k141_63_2 or k141_97_60.
- Tetrathionate [extracellular space] <=> Tetrathionate [periplasm]. Tetrathionate transport via diffusion extracellular to periplasm, encoded by k141_141_41 or k141_211_22 or k141_23_21 or k141_97_60.
- Thymidine [extracellular space] <=> Thymidine [periplasm]. Thymidine transport via diffusion (extracellular to periplasm), encoded by k141_141_41 or k141_211_22 or k141_23_21 or k141_63_2 or k141_97_60.
- Thiamin [extracellular space] <=> Thiamin [periplasm]. Thiamine transport via diffusion (extracellular to periplasm), encoded by k141_141_41 or k141_211_22 or k141_23_21 or k141_63_2 or k141_97_60.
- L-Threonine O-3-phosphate [extracellular space] <=> L-Threonine O-3-phosphate [periplasm]. Phospho-L-threonine transport via diffusion (extracellular to periplasm), encoded by k141_141_41 or k141_211_22 or k141_23_21 or k141_63_2 or k141_97_60.
- L-Threonine [extracellular space] <=> L-Threonine [periplasm]. L-threonine transport via diffusion (extracellular to periplasm), encoded by k141_141_41 or k141_211_22 or k141_23_21 or k141_63_2 or k141_97_60.
- Thymine [extracellular space] <=> Thymine [periplasm]. Thymine transport via diffusion (extracellular to periplasm), encoded by k141_141_41 or k141_211_22 or k141_23_21 or k141_63_2 or k141_97_60.
- Trimethylamine N-oxide [extracellular space] <=> Trimethylamine N-oxide [periplasm]. Trimethylamine N-oxide transport via diffusion (extracellular to periplasm), encoded by k141_141_41 or k141_211_22 or k141_23_21 or k141_63_2 or k141_97_60.
- Trimethylamine [extracellular space] <=> Trimethylamine [periplasm]. Trimethylamine transport via diffusion (extracellular to periplasm), encoded by k141_141_41 or k141_211_22 or k141_23_21 or k141_63_2 or k141_97_60.
- Trehalose [extracellular space] <=> Trehalose [periplasm]. Trehalose transport via diffusion (extracellular to periplasm), encoded by k141_141_41 or k141_211_22 or k141_23_21 or k141_63_2 or k141_97_60.
- L-Tryptophan [extracellular space] <=> L-Tryptophan [periplasm]. L-tryptophan transport via diffusion (extracellular to periplasm), encoded by k141_141_41 or k141_211_22 or k141_23_21 or k141_63_2 or k141_97_60.
- Thiosulfate [extracellular space] <=> Thiosulfate [periplasm]. Thiosulfate transport via diffusion (extracellular to periplasm), encoded by k141_141_41 or k141_211_22 or k141_23_21 or k141_63_2 or k141_97_60.
- Tetracycline [extracellular space] <=> Tetracycline [periplasm]. Tetracycline transport via diffusion (extracellular to periplasm), encoded by k141_141_41 or k141_211_22 or k141_23_21 or k141_97_60.
- Tyramine [extracellular space] <=> Tyramine [periplasm]. Tyramine transport via diffusion (extracellular to periplasm), encoded by k141_141_41 or k141_211_22 or k141_23_21 or k141_63_2 or k141_97_60.
- Phosphotyrosine [extracellular space] <=> Phosphotyrosine [periplasm]. Phopho-L-tyrosine transport via diffusion (extracellular to periplasm), encoded by k141_141_41 or k141_211_22 or k141_23_21 or k141_63_2 or k141_97_60.
- L-Tyrosine [extracellular space] <=> L-Tyrosine [periplasm]. L-tyrosine transport via diffusion (extracellular to periplasm), encoded by k141_141_41 or k141_211_22 or k141_23_21 or k141_63_2 or k141_97_60.
- UDP-N-acetyl-D-glucosamine [extracellular space] <=> UDP-N-acetyl-D-glucosamine [periplasm]. UDP-N-acetyl-D-glucosamine transport via diffusion (extracellular to periplasm), encoded by k141_141_41 or k141_211_22 or k141_23_21 or k141_63_2 or k141_97_60.
- UDP-N-acetyl-D-galactosamine [extracellular space] <=> UDP-N-acetyl-D-galactosamine [periplasm]. UDP-N-acetyl-D-galactosamine transport via diffusion (extracellular to periplasm), encoded by k141_141_41 or k141_211_22 or k141_23_21 or k141_63_2 or k141_97_60.
- UDPgalactose [extracellular space] <=> UDPgalactose [periplasm]. UDPgalactose transport via diffusion (extracellular to periplasm), encoded by k141_141_41 or k141_211_22 or k141_23_21 or k141_63_2 or k141_97_60.
- UDP-D-glucuronate [extracellular space] <=> UDP-D-glucuronate [periplasm]. UDP-D-glucuronate transport via diffusion (extracellular to periplasm), encoded by k141_141_41 or k141_211_22 or k141_23_21 or k141_63_2 or k141_97_60.
- UDPglucose [extracellular space] <=> UDPglucose [periplasm]. UDPglucose transport via diffusion (extracellular to periplasm), encoded by k141_141_41 or k141_211_22 or k141_23_21 or k141_63_2 or k141_97_60.
- UMP [extracellular space] <=> UMP [periplasm]. UMP transport via diffusion (extracellular to periplasm), encoded by k141_141_41 or k141_211_22 or k141_23_21 or k141_63_2 or k141_97_60.
- Urate [extracellular space] <=> Urate [periplasm]. Uric acid transport, encoded by k141_141_41 or k141_211_22 or k141_23_21 or k141_97_60.
- Uracil [extracellular space] <=> Uracil [periplasm]. Uracil transport via diffusion (extracellular to periplasm), encoded by k141_141_41 or k141_211_22 or k141_23_21 or k141_63_2 or k141_97_60.
- Urea [extracellular space] <=> Urea [periplasm]. Urea transport via diffusion (extracellular to periplasm), encoded by k141_141_41 or k141_211_22 or k141_23_21 or k141_63_2 or k141_97_60.
- L-Valine [extracellular space] <=> L-Valine [periplasm]. L-valine transport via diffusion (extracellular to periplasm), encoded by k141_141_41 or k141_211_22 or k141_23_21 or k141_63_2 or k141_97_60.
- Xanthine [extracellular space] <=> Xanthine [periplasm]. Xanthine transport via diffusion (extracellular to periplasm), encoded by k141_141_41 or k141_211_22 or k141_23_21 or k141_63_2 or k141_97_60.
- Xanthosine 5'-phosphate [extracellular space] <=> Xanthosine 5'-phosphate [periplasm]. XMP transport via diffusion (extracellular to periplasm), encoded by k141_141_41 or k141_211_22 or k141_23_21 or k141_63_2 or k141_97_60.
- Xanthosine [extracellular space] <=> Xanthosine [periplasm]. Xanthosine transport via diffusion (extracellular to periplasm), encoded by k141_141_41 or k141_211_22 or k141_23_21 or k141_63_2 or k141_97_60.
- L-Xylulose [extracellular space] <=> L-Xylulose [periplasm]. L-xylulose transport via diffusion (extracellular to periplasm), encoded by k141_141_41 or k141_211_22 or k141_23_21 or k141_63_2 or k141_97_60.
- D-Xylose [extracellular space] <=> D-Xylose [periplasm]. D-xylose transport via diffusion (extracellular to periplasm), encoded by k141_141_41 or k141_211_22 or k141_23_21 or k141_63_2 or k141_97_60.
- Zinc [extracellular space] <=> Zinc [periplasm]. Zinc (Zn+2) transport via diffusion (extracellular to periplasm), encoded by k141_141_41 or k141_211_22 or k141_23_21 or k141_63_2 or k141_97_60.

Subsystem: Transport, Outer Membrane Porin